Galactose metabolism in Blastococcus massiliensis AP3
Subsystem of AGORA 1.03 Blastococcus massiliensis AP3, a genome-scale metabolic model of Blastococcus massiliensis AP3. It holds 3 reactions and 7 genes.

1. 2-dehydro-3-deoxy-6-phosphogalactonate aldolase, EC 4.1.2.21, 4.1.2.55
   2-Dehydro-3-deoxy-D-galactonate 6-phosphate <-> Glyceraldehyde 3-phosphate + pyruvate  (cytosol)
   Genes: g.208017.CDS.1240

2. UTP-Glucose-1-Phosphate Uridylyltransferase
   D-Glucose 1-phosphate + H+ + UTP <-> Diphosphate + UDPglucose  (cytosol)
   Genes: g.208017.CDS.1814

3. UDPglucose 4-Epimerase, EC 5.1.3.2
   UDPglucose <-> UDP-D-galactose(2-)  (cytosol)
   Genes: g.208017.CDS.2440 or g.208017.CDS.3142 or g.208017.CDS.3479 or g.208017.CDS.3585 or g.208017.CDS.2148